Glutathione metabolism - Klebsiella pneumoniae PMK1
KEGG pathway kpx00480
Organism: Klebsiella pneumoniae PMK1 (Prokaryotes > Bacteria > Enterobacteria > Klebsiella)
Projected from a reference pathway through KEGG orthologs, so not all of it need apply to this organism.
Class: Metabolism > Metabolism of other amino acids

[Reactions]
* 5-Oxoproline => L-Glutamate. ATP + 5-Oxoproline + 2 H2O <=> ADP + Orthophosphate + L-Glutamate (R00251, EC 3.5.2.9). Catalysed by 5-oxoprolinase (ATP-hydrolysing) subunit A: PMK1_03058; 5-oxoprolinase (ATP-hydrolysing) subunit B: kipI (PMK1_03056); 5-oxoprolinase (ATP-hydrolysing) subunit C: kipA (PMK1_03057).
* Glutathione => Cys-Gly + L-Glutamate. Glutathione + H2O <=> Cys-Gly + L-Glutamate (R00494, EC 3.4.19.13). Catalysed by gamma-glutamyltranspeptidase / glutathione hydrolase: ggt (PMK1_01310).
* Glutathione + L-Amino acid => (5-L-Glutamyl)-L-amino acid + Cys-Gly. Glutathione + L-Amino acid <=> Cys-Gly + (5-L-Glutamyl)-L-amino acid (R01262, EC 2.3.2.2). Catalysed by gamma-glutamyltranspeptidase / glutathione hydrolase: ggt.
* R-S-Glutathione => R-S-Cysteinylglycine + L-Glutamate. R-S-Glutathione + H2O <=> R-S-Cysteinylglycine + L-Glutamate (R03916, EC 2.3.2.2). Catalysed by gamma-glutamyltranspeptidase / glutathione hydrolase: ggt.
* Glutathione <=> Cys-Gly + 5-Oxoproline (R11861, EC 4.3.2.7). Catalysed by glutathione-specific gamma-glutamylcyclotransferase: PMK1_04594.

[Modules complete in this genome]
* Glutathione biosynthesis, glutamate => glutathione (M00118)
